One subsystem of KBase model GCF_000018945.1, a genome-scale metabolic model of Thermotoga neapolitana DSM 4359: 17 reactions and 19 genes.
The model file names no subsystems; reactions are grouped by the subsystem or pathway that their identifiers have in BiGG, VMH, KEGG or MetaCyc, so a group may be only a fragment of its pathway.

- ATP + L-Aspartate <-> ADP + 4-Phospho-L-aspartate in the cytosol. ATP:L-aspartate 4-phosphotransferase (EC 2.7.2.4), encoded by CTN_RS04820 and CTN_RS00570.
- NADPH + H+ + 4-Phospho-L-aspartate -> NADP + Phosphate + L-Aspartate4-semialdehyde in the cytosol. L-Aspartate-4-semialdehyde:NADP+ oxidoreductase (phosphorylating) (EC 1.2.1.11), encoded by CTN_RS04795.
- NADH + H+ + L-Aspartate4-semialdehyde -> NAD + L-Homoserine in the cytosol. L-Homoserine:NAD+ oxidoreductase (EC 1.1.1.3), no gene assigned.
- ATP + L-Homoserine <-> ADP + H+ + O-Phospho-L-homoserine in the cytosol. ATP:L-homoserine O-phosphotransferase (EC 2.7.1.39), encoded by CTN_RS00580.
- H2O + O-Phospho-L-homoserine -> Phosphate + L-Threonine in the cytosol. O-phospho-L-homoserine phosphate-lyase (adding water;L-threonine-forming) (EC 4.2.3.1, 4.2.99.2), encoded by CTN_RS00575.
- NAD + L-Threonine <-> NADH + H+ + L-2-Amino-acetoacetate in the cytosol. L-Threonine:NAD+ oxidoreductase (EC 1.1.1.103), encoded by CTN_RS01265.
- L-Threonine <-> Glycine + Acetaldehyde in the cytosol. L-threonine acetaldehyde-lyase (glycine-forming) (EC 4.1.2.5), encoded by CTN_RS04645.
- H2O + Glycine + 5-10-Methylenetetrahydrofolate <-> L-Serine + Tetrahydrofolate in the cytosol. 5,10-Methylenetetrahydrofolate:glycine hydroxymethyltransferase (EC 2.1.2.1), encoded by CTN_RS09280.
- L-Serine + Indoleglycerol phosphate -> H2O + L-Tryptophan + Glyceraldehyde3-phosphate in the cytosol. L-serine hydro-lyase [adding 1-C-(indol-3-yl)glycerol 3-phosphate; L-tryptophan and glyceraldehyde-3-phosphate-forming] (EC 4.2.1.20), encoded by CTN_RS02780 and CTN_RS02785.
- Tetrahydrofolate + S-Aminomethyldihydrolipoylprotein -> NH3 + 5-10-Methylenetetrahydrofolate + Dihydrolipolprotein in the cytosol. S-aminomethyldihydrolipoylprotein:(6S)-tetrahydrofolate aminomethyltransferase (ammonia-forming) (EC 2.1.2.10), encoded by CTN_RS02330 and CTN_RS02335.
- NAD + Dihydrolipolprotein <-> NADH + H+ + Lipoylprotein in the cytosol. dihydrolipoylprotein:NAD+ oxidoreductase (EC 1.8.1.4), encoded by CTN_RS01555 or CTN_RS02330 or (CTN_RS02330 and CTN_RS02325 and CTN_RS02320).
- Glycine + H+ + Lipoylprotein -> CO2 + S-Aminomethyldihydrolipoylprotein in the cytosol. glycine:lipoylprotein oxidoreductase (decarboxylating and acceptor-aminomethylating) (EC 1.4.4.2), encoded by CTN_RS02320 or CTN_RS02325.
- ATP + Glycerate <-> ADP + H+ + 3-Phosphoglycerate in the cytosol. ATP:(R)-glycerate 3-phosphotransferase (EC 2.7.1.31), encoded by CTN_RS05810.
- NAD + 3-Phosphoglycerate <-> NADH + H+ + 3-Phosphonooxypyruvate in the cytosol. 3-Phospho-D-glycerate:NAD+ 2-oxidoreductase (EC 1.1.1.95), encoded by CTN_RS01685.
- H2O + O2 + Sarcosine -> H2O2 + Glycine + Formaldehyde in the cytosol. Sarcosine:oxygen oxidoreductase (demethylating) (EC 1.5.3.1), encoded by CTN_RS05255.
- NADP + Glycerate <-> NADPH + H+ + Hydroxypyruvate in the cytosol. D-Glycerate:NADP+ 2-oxidoreductase (EC 1.1.1.79, 1.1.1.81), encoded by CTN_RS05925.
- NAD + Glycerate <-> NADH + H+ + Hydroxypyruvate in the cytosol. D-Glycerate:NAD+ 2-oxidoreductase (EC 1.1.1.26, 1.1.1.29, 1.1.1.81), encoded by CTN_RS05925.

Genes: CTN_RS01555, CTN_RS02330, CTN_RS02325, CTN_RS02320, CTN_RS04820, CTN_RS00570, CTN_RS05810, CTN_RS09280, CTN_RS05255, CTN_RS04795, CTN_RS05925, CTN_RS00580, CTN_RS00575, CTN_RS01685, CTN_RS02335, CTN_RS01265, CTN_RS04645, CTN_RS02780, CTN_RS02785

Subsystem: Glycine, serine and threonine metabolism